OptFlux repository model yeast_7.6: Reactions with no subsystem (part 11 of 11)
Organism: Saccharomyces cerevisiae S288C
1754 reactions and 333 genes.

- inositol phosphomannosylinositol phosphoceramide B (C24) => 0.967742 inositol phosphomannosylinositol phosphoceramide in the Golgi. isa M(IP)2C, no gene assigned.
- inositol phosphomannosylinositol phosphoceramide B (C26) => inositol phosphomannosylinositol phosphoceramide in the Golgi. isa M(IP)2C, no gene assigned.
- inositol phosphomannosylinositol phosphoceramide C (C24) => 0.967742 inositol phosphomannosylinositol phosphoceramide in the Golgi. isa M(IP)2C, no gene assigned.
- inositol phosphomannosylinositol phosphoceramide C (C26) => inositol phosphomannosylinositol phosphoceramide in the Golgi. isa M(IP)2C, no gene assigned.
- inositol phosphomannosylinositol phosphoceramide D (C24) => 0.967742 inositol phosphomannosylinositol phosphoceramide in the Golgi. isa M(IP)2C, no gene assigned.
- inositol phosphomannosylinositol phosphoceramide D (C26) => inositol phosphomannosylinositol phosphoceramide in the Golgi. isa M(IP)2C, no gene assigned.
- inositol phosphomannosylinositol phosphoceramide A (C24) => 0.967742 inositol phosphomannosylinositol phosphoceramide in the endoplasmic reticulum. isa M(IP)2C, no gene assigned.
- inositol phosphomannosylinositol phosphoceramide A (C26) => inositol phosphomannosylinositol phosphoceramide in the endoplasmic reticulum. isa M(IP)2C, no gene assigned.
- inositol phosphomannosylinositol phosphoceramide B' (C24) => 0.967742 inositol phosphomannosylinositol phosphoceramide in the endoplasmic reticulum. isa M(IP)2C, no gene assigned.
- inositol phosphomannosylinositol phosphoceramide B' (C26) => inositol phosphomannosylinositol phosphoceramide in the endoplasmic reticulum. isa M(IP)2C, no gene assigned.
- inositol phosphomannosylinositol phosphoceramide B (C24) => 0.967742 inositol phosphomannosylinositol phosphoceramide in the endoplasmic reticulum. isa M(IP)2C, no gene assigned.
- inositol phosphomannosylinositol phosphoceramide B (C26) => inositol phosphomannosylinositol phosphoceramide in the endoplasmic reticulum. isa M(IP)2C, no gene assigned.
- inositol phosphomannosylinositol phosphoceramide C (C24) => 0.967742 inositol phosphomannosylinositol phosphoceramide in the endoplasmic reticulum. isa M(IP)2C, no gene assigned.
- inositol phosphomannosylinositol phosphoceramide C (C26) => inositol phosphomannosylinositol phosphoceramide in the endoplasmic reticulum. isa M(IP)2C, no gene assigned.
- inositol phosphomannosylinositol phosphoceramide D (C24) => 0.967742 inositol phosphomannosylinositol phosphoceramide in the endoplasmic reticulum. isa M(IP)2C, no gene assigned.
- inositol phosphomannosylinositol phosphoceramide D (C26) => inositol phosphomannosylinositol phosphoceramide in the endoplasmic reticulum. isa M(IP)2C, no gene assigned.
- inositol phosphomannosylinositol phosphoceramide A (C24) => 0.967742 inositol phosphomannosylinositol phosphoceramide in the mitochondrion. isa M(IP)2C, no gene assigned.
- inositol phosphomannosylinositol phosphoceramide => complex sphingolipid in the mitochondrion. isa complex sphingolipid, no gene assigned.
- inositol phosphomannosylinositol phosphoceramide A (C26) => inositol phosphomannosylinositol phosphoceramide in the mitochondrion. isa M(IP)2C, no gene assigned.
- inositol phosphomannosylinositol phosphoceramide B' (C24) => 0.967742 inositol phosphomannosylinositol phosphoceramide in the mitochondrion. isa M(IP)2C, no gene assigned.
- inositol phosphomannosylinositol phosphoceramide B' (C26) => inositol phosphomannosylinositol phosphoceramide in the mitochondrion. isa M(IP)2C, no gene assigned.
- inositol phosphomannosylinositol phosphoceramide B (C24) => 0.967742 inositol phosphomannosylinositol phosphoceramide in the mitochondrion. isa M(IP)2C, no gene assigned.
- inositol phosphomannosylinositol phosphoceramide B (C26) => inositol phosphomannosylinositol phosphoceramide in the mitochondrion. isa M(IP)2C, no gene assigned.
- inositol phosphomannosylinositol phosphoceramide C (C24) => 0.967742 inositol phosphomannosylinositol phosphoceramide in the mitochondrion. isa M(IP)2C, no gene assigned.
- inositol phosphomannosylinositol phosphoceramide C (C26) => inositol phosphomannosylinositol phosphoceramide in the mitochondrion. isa M(IP)2C, no gene assigned.
- inositol phosphomannosylinositol phosphoceramide D (C24) => 0.967742 inositol phosphomannosylinositol phosphoceramide in the mitochondrion. isa M(IP)2C, no gene assigned.
- inositol phosphomannosylinositol phosphoceramide D (C26) => inositol phosphomannosylinositol phosphoceramide in the mitochondrion. isa M(IP)2C, no gene assigned.
- mannosylinositol phosphorylceramide B' (C24) => 0.964286 mannosylinositol phosphorylceramide in the endoplasmic reticulum. isa MIPC, no gene assigned.
- mannosylinositol phosphorylceramide B' (C26) => mannosylinositol phosphorylceramide in the endoplasmic reticulum. isa MIPC, no gene assigned.
- mannosylinositol phosphorylceramide C (C24) => 0.964286 mannosylinositol phosphorylceramide in the endoplasmic reticulum. isa MIPC, no gene assigned.
- mannosylinositol phosphorylceramide C (C26) => mannosylinositol phosphorylceramide in the endoplasmic reticulum. isa MIPC, no gene assigned.
- mannosylinositol phosphorylceramide A (C24) => 0.964286 mannosylinositol phosphorylceramide in the endoplasmic reticulum. isa MIPC, no gene assigned.
- mannosylinositol phosphorylceramide A (C26) => mannosylinositol phosphorylceramide in the endoplasmic reticulum. isa MIPC, no gene assigned.
- mannosylinositol phosphorylceramide B (C24) => 0.964286 mannosylinositol phosphorylceramide in the endoplasmic reticulum. isa MIPC, no gene assigned.
- mannosylinositol phosphorylceramide B (C26) => mannosylinositol phosphorylceramide in the endoplasmic reticulum. isa MIPC, no gene assigned.
- mannosylinositol phosphorylceramide D (C24) => 0.964286 mannosylinositol phosphorylceramide in the endoplasmic reticulum. isa MIPC, no gene assigned.
- mannosylinositol phosphorylceramide D (C26) => mannosylinositol phosphorylceramide in the endoplasmic reticulum. isa MIPC, no gene assigned.
- mannosylinositol phosphorylceramide B' (C24) => 0.964286 mannosylinositol phosphorylceramide in the mitochondrion. isa MIPC, no gene assigned.
- mannosylinositol phosphorylceramide => 0.903226 complex sphingolipid in the mitochondrion. isa complex sphingolipid, no gene assigned.
- mannosylinositol phosphorylceramide B' (C26) => mannosylinositol phosphorylceramide in the mitochondrion. isa MIPC, no gene assigned.
- mannosylinositol phosphorylceramide C (C24) => 0.964286 mannosylinositol phosphorylceramide in the mitochondrion. isa MIPC, no gene assigned.
- mannosylinositol phosphorylceramide C (C26) => mannosylinositol phosphorylceramide in the mitochondrion. isa MIPC, no gene assigned.
- mannosylinositol phosphorylceramide A (C24) => 0.964286 mannosylinositol phosphorylceramide in the mitochondrion. isa MIPC, no gene assigned.
- mannosylinositol phosphorylceramide A (C26) => mannosylinositol phosphorylceramide in the mitochondrion. isa MIPC, no gene assigned.
- mannosylinositol phosphorylceramide B (C24) => 0.964286 mannosylinositol phosphorylceramide in the mitochondrion. isa MIPC, no gene assigned.
- mannosylinositol phosphorylceramide B (C26) => mannosylinositol phosphorylceramide in the mitochondrion. isa MIPC, no gene assigned.
- mannosylinositol phosphorylceramide D (C24) => 0.964286 mannosylinositol phosphorylceramide in the mitochondrion. isa MIPC, no gene assigned.
- mannosylinositol phosphorylceramide D (C26) => mannosylinositol phosphorylceramide in the mitochondrion. isa MIPC, no gene assigned.
- myristate => 0.538462 fatty acid in the cytoplasm. isa fatty acid for myristate, no gene assigned.
- palmitate => 0.615385 fatty acid in the cytoplasm. isa fatty acid for palmitate, no gene assigned.
- palmitoleate => 0.615385 fatty acid in the cytoplasm. isa fatty acid for palmitoleate, no gene assigned.
- stearate => 0.692308 fatty acid in the cytoplasm. isa fatty acid for stearate, no gene assigned.
- oleate => 0.692308 fatty acid in the cytoplasm. isa fatty acid for oleate, no gene assigned.
- 5'-phosphoribosyl-5-aminoimidazole + 2 H+ => 4-amino-5-hydroxymethyl-2-methylpyrimidine + glycolaldehyde + phosphate in the cytoplasm. 4-amino-5-hydroxymethyl-2-methylpyrimidine synthetase, no gene assigned.
- AMP + H2O => adenosine + phosphate in the cytoplasm. 5'-nucleotidase (AMP), no gene assigned.
- adenosine + H+ + H2O => ammonium + inosine in the cytoplasm. adenosine deaminase, encoded by AAH1 [YNL141W].
- ATP + inosine => ADP + H+ + IMP in the cytoplasm. insosine kinase, no gene assigned.
- dCMP + H2O => deoxycytidine + phosphate in the cytoplasm. 5'-nucleotidase (dCMP), no gene assigned.
- deoxycytidine + H+ + H2O => 2'-deoxyuridine + ammonium in the cytoplasm. deoxycytidine deaminase, encoded by CDD1 [YLR245C].
- H2O + xanthosine-5-phosphate => phosphate + xanthosine in the cytoplasm. 5'-nucleotidase (XMP), no gene assigned.
- 5-formyltetrahydrofolic acid + ATP + H2O => 10-formyl-THF + ADP + H+ + phosphate in the cytoplasm. 5-formyltetrahydrofolate:10-formyltetrahydrofolate isomerase, no gene assigned.
- 10-formyl-THF + L-tyrosine => H+ + N-formyl-L-tyrosine + THF in the cytoplasm. L-tyrosine N-formyltransferase, encoded by DIT1 [YDR403W]. PMID 8706696.
- H+ + 2 N-formyl-L-tyrosine + NADPH => N,N'-diformyldityrosine + NADP(+) in the cytoplasm. N-formyltyrosine oxidase, encoded by DIT2 [YDR402C] and DIT1 [YDR403W]. PMID 8706696.
- carbon dioxide + H2O <=> bicarbonate + H+ in the mitochondrion. bicarbonate formation, no gene assigned.
- carbon dioxide + H2O <=> bicarbonate + H+ in the nucleus. bicarbonate formation, no gene assigned.
- carbon dioxide + H2O <=> bicarbonate + H+ in the cytoplasm. bicarbonate formation, no gene assigned.
- carbon dioxide + H2O <=> bicarbonate + H+ in the extracellular. bicarbonate formation, no gene assigned.
- chorismate => 4-hydroxybenzoate + pyruvate in the cytoplasm. chorismate pyruvate lyase, no gene assigned.
- CMP + H2O => cytosine + ribose-5-phosphate in the cytoplasm. CMP nucleosidase, no gene assigned.
- cytosine + H+ + H2O => ammonium + uracil in the cytoplasm. cytosine deaminase, encoded by FCY1 [YPR062W].
- ATP + CMP => ADP + CDP in the cytoplasm. cytidylate kinase (CMP), no gene assigned.
- ATP + dCMP <=> ADP + dCDP in the cytoplasm. cytidylate kinase (dCMP), no gene assigned.
- ATP + H+ + H2O => ammonium + ITP in the cytoplasm. ATP deamination, no gene assigned.
- H2O + ITP => H+ + IDP + phosphate in the cytoplasm. nucleoside triphosphatase, encoded by YND1 [YER005W].
- dATP + H+ + H2O => ammonium + dITP in the cytoplasm. dATP deamination, no gene assigned.
- ADP + H+ + H2O => ammonium + IDP in the cytoplasm. ADP deamination, no gene assigned.
- 3'-dephospho-CoA + ATP => ADP + coenzyme A + H+ in the cytoplasm. dephospho-CoA kinase, no gene assigned.
- acetyl-CoA + spermine => coenzyme A + H+ + N(1)-acetylspermine in the cytoplasm. diamine transaminase, no gene assigned.
- H2O + N(1)-acetylspermine + oxygen => 3-aminopropanal + hydrogen peroxide + N(1)-acetylspermidine in the cytoplasm. poylamine oxidase, encoded by FMS1 [YMR020W]. PMID 12670477.
- 7,8-dihydroneopterin 3'-triphosphate + H2O => 7,8-dihydroneopterin 3'-phosphate + diphosphate + H+ in the cytoplasm. dihydroneopterin triphosphate pyrophosphatase, no gene assigned.
- ATP + FMN + H+ => diphosphate + FAD in the mitochondrion. FMN adenylyltransferase, no gene assigned.
- ATP + D-fructose 1-phosphate => ADP + D-fructose 1,6-bisphosphate + H+ in the cytoplasm. fructose-1-phosphate kinase, no gene assigned.
- 1-pyrroline-3-hydroxy-5-carboxylic acid + H+ + H2O => L-4-hydroxyglutamic semialdehyde in the mitochondrion. L-1-pyrroline-3-hydroxy-5-carboxylate spontaneous conversion to L-4-hydroxyglutamate semialdehyde, no gene assigned.
- dGTP + H2O => dGDP + H+ + phosphate in the cytoplasm. nucleoside-triphosphatase (dGTP), no gene assigned.
- dGDP + H2O => dGMP + H+ + phosphate in the cytoplasm. nucleoside-diphosphatase (dGDP), no gene assigned.
- dGMP + H2O => 2'-deoxyguanosine + phosphate in the cytoplasm. 5'-nucleotidase (dGMP), no gene assigned.
- ATP + pyridoxal => ADP + H+ + pyridoxal 5'-phosphate in the cytoplasm. pyridoxal kinase, no gene assigned.
- H2O + TMP => phosphate + thiamine in the cytoplasm. thiamin phosphatase, no gene assigned.
- H2O + thiamine => 4-amino-5-hydroxymethyl-2-methylpyrimidine + 5-(2-hydroxyethyl)-4-methylthiazole + H+ in the cytoplasm. thiaminase, no gene assigned.
- ATP + TMP => ADP + TDP in the cytoplasm. thiamine-phosphate kinase, no gene assigned.
- decanoyl-CoA + oxygen => hydrogen peroxide + trans-dec-2-enoyl-CoA in the peroxisome. acyl-CoA oxidase (decanoyl-CoA), encoded by POX1 [YGL205W].
- trans-dec-2-enoyl-CoA + H2O => (R)-3-hydroxydecanoyl-CoA in the peroxisome. 2-enoyl-CoA hydratase (3-hydroxydecanoyl-CoA), encoded by FOX2 [YKR009C]. PMID 12697341.
- (R)-3-hydroxydecanoyl-CoA + NAD => NADH + H+ + 3-oxodecanoyl-CoA in the peroxisome. 3-hydroxyacyl-CoA dehydrogenase (3-oxodecanoyl-CoA), encoded by FOX2 [YKR009C]. PMID 12697341.
- lauroyl-CoA + oxygen => hydrogen peroxide + trans-dodec-2-enoyl-CoA in the peroxisome. acyl-CoA oxidase (dodecanoyl-CoA), encoded by POX1 [YGL205W].
- trans-dodec-2-enoyl-CoA + H2O => (R)-3-hydroxylauroyl-CoA in the peroxisome. 2-enoyl-CoA hydratase (3-hydroxydodecanoyl-CoA), encoded by FOX2 [YKR009C]. PMID 12697341.
- (R)-3-hydroxylauroyl-CoA + NAD => NADH + H+ + 3-oxolauroyl-CoA in the peroxisome. 3-hydroxyacyl-CoA dehydrogenase (3-oxododecanoyl-CoA), encoded by FOX2 [YKR009C]. PMID 12697341.
- myristoyl-CoA + oxygen => hydrogen peroxide + trans-tetradec-2-enoyl-CoA in the peroxisome. acyl-CoA oxidase (tetradecanoyl-CoA), encoded by POX1 [YGL205W].
- trans-tetradec-2-enoyl-CoA + H2O => (S)-3-hydroxytetradecanoyl-CoA in the peroxisome. 2-enoyl-CoA hydratase (3-hydroxytetradecanoyl-CoA), encoded by FOX2 [YKR009C]. PMID 12697341.
- acetyl-CoA + ethanol => coenzyme A + ethyl acetate in the cytoplasm. alcohol acetyltransferase (ethanol), encoded by ATF2 [YGR177C] or ATF1 [YOR377W]. PMID 12957907.
- ethyl acetate + H2O => acetate + ethanol + H+ in the cytoplasm. ethyl acetate-hydrolyzing esterase, encoded by IAH1 [YOR126C]. PMID 10855721.
- ATP + coenzyme A + decanoate <=> AMP + decanoyl-CoA + diphosphate in the peroxisome. fatty-acid--CoA ligase (decanoate), encoded by FAA2 [YER015W].
- decanoyl-CoA + H2O => coenzyme A + decanoate + H+ in the peroxisome. peroxisomal acyl-CoA thioesterase, encoded by TES1 [YJR019C]. PMID 10092594.
- ATP + coenzyme A + laurate <=> AMP + diphosphate + lauroyl-CoA in the peroxisome. fatty-acid--CoA ligase (dodecanoate), encoded by FAA2 [YER015W].
- H2O + lauroyl-CoA => coenzyme A + H+ + laurate in the peroxisome. peroxisomal acyl-CoA thioesterase, encoded by TES1 [YJR019C]. PMID 10092594.
- ATP + coenzyme A + octanoate <=> AMP + diphosphate + octanoyl-CoA in the peroxisome. fatty-acid--CoA ligase (octanoate), encoded by FAA2 [YER015W].
- H2O + octanoyl-CoA => coenzyme A + H+ + octanoate in the peroxisome. peroxisomal acyl-CoA thioesterase, encoded by TES1 [YJR019C]. PMID 10092594.
- octanoyl-CoA + oxygen => hydrogen peroxide + trans-oct-2-enoyl-CoA in the peroxisome. acyl-CoA oxidase (octanoyl-CoA), encoded by POX1 [YGL205W]. PMID 12697341.
- trans-oct-2-enoyl-CoA + H2O => (R)-3-hydroxyoctanoyl-CoA in the peroxisome. 2-enoyl-CoA hydratase (3-hydroxyoctanoyl-CoA), encoded by FOX2 [YKR009C]. PMID 12697341.
- (R)-3-hydroxyoctanoyl-CoA + NAD => NADH + H+ + 3-oxooctanoyl-CoA in the peroxisome. 3-hydroxyacyl-CoA dehydrogenase (3-oxooctanoyl-CoA), encoded by FOX2 [YKR009C]. PMID 12697341.
- 3-oxooctanoyl-CoA + coenzyme A => acetyl-CoA + hexanoyl-CoA in the peroxisome. acetyl-CoA C-acyltransferase (hexanoyl-CoA), encoded by POT1 [YIL160C]. PMID 12697341.
- hexanoyl-CoA + H2O => coenzyme A + H+ + hexanoate in the peroxisome. peroxisomal acyl-CoA thioesterase (6:0), encoded by TES1 [YJR019C]. PMID 16490786.
- hexanoyl-CoA + oxygen => hydrogen peroxide + trans-hex-2-enoyl-CoA in the peroxisome. acyl-CoA oxidase (hexanoyl-CoA), encoded by POX1 [YGL205W]. PMID 12697341.
- trans-hex-2-enoyl-CoA + H2O => (R)-3-hydroxyhexanoyl-CoA in the peroxisome. 2-enoyl-CoA hydratase (3-hydroxyhexanoyl-CoA), encoded by FOX2 [YKR009C]. PMID 12697341.
- (R)-3-hydroxyhexanoyl-CoA + NAD => NADH + H+ + 3-oxohexanoyl-CoA in the peroxisome. 3-hydroxyacyl-CoA dehydrogenase (3-oxohexanoyl-CoA), encoded by FOX2 [YKR009C]. PMID 12697341.
- 3-oxohexanoyl-CoA + coenzyme A => acetyl-CoA + butanoyl-CoA in the peroxisome. acetyl-CoA C-acyltransferase (butanoyl-CoA), encoded by POT1 [YIL160C]. PMID 12697341.
- butanoyl-CoA + H2O => coenzyme A + H+ + butyrate in the peroxisome. peroxisomal acyl-CoA thioesterase (4:0), encoded by TES1 [YJR019C]. PMID 16490786.
- butanoyl-CoA + oxygen => hydrogen peroxide + trans-but-2-enoyl-CoA in the peroxisome. acyl-CoA oxidase (butanoyl-CoA), encoded by POX1 [YGL205W]. PMID 12697341.
- trans-but-2-enoyl-CoA + H2O => (R)-3-hydroxybutanoyl-CoA in the peroxisome. 2-enoyl-CoA hydratase (3-hydroxybutanoyl-CoA), encoded by FOX2 [YKR009C]. PMID 12697341.
- (R)-3-hydroxybutanoyl-CoA + NAD => NADH + H+ + acetoacetyl-CoA in the peroxisome. 3-hydroxyacyl-CoA dehydrogenase (3-oxobutanoyl-CoA), encoded by FOX2 [YKR009C]. PMID 12697341.
- acetoacetyl-CoA + coenzyme A => 2 acetyl-CoA in the peroxisome. acetyl-CoA C-acyltransferase (acetyl-CoA), encoded by POT1 [YIL160C]. PMID 12697341.
- ATP + coenzyme A + myristate <=> AMP + diphosphate + myristoyl-CoA in the peroxisome. fatty-acid--CoA ligase (tetradecanoate), encoded by FAA2 [YER015W].
- H2O + myristoyl-CoA => coenzyme A + H+ + myristate in the peroxisome. peroxisomal acyl-CoA thioesterase, encoded by TES1 [YJR019C]. PMID 10092594.
- H+ + L-glycine + lipoamide => carbon dioxide + S(8)-aminomethyldihydrolipoamide in the mitochondrion. glycine-cleavage complex (lipoamide), encoded by GCV3 [YAL044C] and GCV1 [YDR019C] and LPD1 [YFL018C] and GCV2 [YMR189W].
- S(8)-aminomethyldihydrolipoamide + THF => 5,10-methylenetetrahydrofolate + ammonium + dihydrolipoamide in the mitochondrion. glycine-cleavage system (lipoamide), encoded by GCV3 [YAL044C] and GCV1 [YDR019C] and LPD1 [YFL018C] and GCV2 [YMR189W].
- dihydrolipoamide + NAD => H+ + lipoamide + NADH in the mitochondrion. glycine-cleavage complex (lipoamide), encoded by (GCV3 [YAL044C] and GCV1 [YDR019C] and LPD1 [YFL018C] and GCV2 [YMR189W]) or (KGD2 [YDR148C] and LPD1 [YFL018C] and KGD1 [YIL125W]).
- 2-oxoglutarate + H+ + lipoamide => carbon dioxide + S(8)-succinyldihydrolipoamide in the mitochondrion. oxoglutarate dehydrogenase (lipoamide), encoded by KGD2 [YDR148C] and LPD1 [YFL018C] and KGD1 [YIL125W]. PMID 10224250.
- coenzyme A + S(8)-succinyldihydrolipoamide => dihydrolipoamide + succinyl-CoA in the mitochondrion. oxoglutarate dehydrogenase (dihydrolipoamide S-succinyltransferase), encoded by KGD2 [YDR148C] and LPD1 [YFL018C] and KGD1 [YIL125W]. PMID 2178788.
- 5,10-methenyl-THF + H2O => 5-formyltetrahydrofolic acid + H+ in the mitochondrion. tetrahydrofolate aminomethyltransferase, encoded by GCV3 [YAL044C] and GCV1 [YDR019C] and LPD1 [YFL018C] and GCV2 [YMR189W].
- 5-formyltetrahydrofolic acid + ATP => 5,10-methenyl-THF + ADP + phosphate in the mitochondrion. 5-formethyltetrahydrofolate cyclo-ligase, no gene assigned.
- GMP + H2O => guanosine + phosphate in the cytoplasm. 5'-nucleotidase (GMP), encoded by PHM8 [YER037W]. PMID 23670538.
- ATP + guanosine => ADP + GMP + H+ in the cytoplasm. guanosine kinase, no gene assigned.
- ATP + coenzyme A + palmitoleate <=> AMP + diphosphate + palmitoleoyl-CoA in the peroxisome. fatty-acid--CoA ligase (hexadecenoate), peroxisome, encoded by FAA2 [YER015W]. PMID 22345606.
- palmitoleoyl-CoA + H2O => coenzyme A + H+ + palmitoleate in the peroxisome. peroxisomal acyl-CoA thioesterase (16:1), encoded by TES1 [YJR019C]. PMID 16490786.
- palmitoleoyl-CoA + oxygen => hydrogen peroxide + trans-2,cis-9-hexadecadienoyl-CoA in the peroxisome. acyl-CoA oxidase (palmitoleoyl-CoA), encoded by POX1 [YGL205W]. PMID 12697341.
- trans-2,cis-9-hexadecadienoyl-CoA + H2O => (R)-3-hydroxy-cis-hexadec-9-enoyl-CoA in the peroxisome. 2-enoyl-CoA hydratase (3-hydroxy-cis-hexadec-9-enoyl-CoA), encoded by FOX2 [YKR009C]. PMID 12697341.
- (R)-3-hydroxy-cis-hexadec-9-enoyl-CoA + NAD => NADH + H+ + 3-oxo-cis-hexadec-9-enoyl-CoA in the peroxisome. 3-hydroxyacyl-CoA dehydrogenase (3-oxo-cis-hexadec-9-enoyl-CoA), encoded by FOX2 [YKR009C]. PMID 12697341.
- 3-oxo-cis-hexadec-9-enoyl-CoA + coenzyme A => acetyl-CoA + cis-tetradec-7-enoyl-CoA in the peroxisome. acetyl-CoA C-acyltransferase (cis-tetradec-7-enoyl-CoA), encoded by POT1 [YIL160C]. PMID 12697341.
- cis-tetradec-7-enoyl-CoA + oxygen => hydrogen peroxide + trans-2,cis-7-tetradecadienoyl-CoA in the peroxisome. acyl-CoA oxidase (cis-tetradec-7-enoyl-CoA), encoded by POX1 [YGL205W]. PMID 12697341.
- trans-2,cis-7-tetradecadienoyl-CoA + H2O => (R)-3-hydroxy-cis-tetradec-7-enoyl-CoA in the peroxisome. 2-enoyl-CoA hydratase (3-hydroxy-cis-tetradec-7-enoyl-CoA), encoded by FOX2 [YKR009C]. PMID 12697341.
- (R)-3-hydroxy-cis-tetradec-7-enoyl-CoA + NAD => NADH + H+ + 3-oxo-cis-tetradec-7-enoyl-CoA in the peroxisome. 3-hydroxyacyl-CoA dehydrogenase (3-oxo-cis-tetradec-7-enoyl-CoA), encoded by FOX2 [YKR009C]. PMID 12697341.
- 3-oxo-cis-tetradec-7-enoyl-CoA + coenzyme A => acetyl-CoA + cis-dodec-5-enoyl-CoA in the peroxisome. acetyl-CoA C-acyltransferase (cis-dodec-5-enoyl-CoA), encoded by POT1 [YIL160C]. PMID 12697341.
- cis-dodec-5-enoyl-CoA + oxygen => hydrogen peroxide + trans-2,cis-5-dodecadienoyl-CoA in the peroxisome. acyl-CoA oxidase (cis-dodec-5-enoyl-CoA), encoded by POX1 [YGL205W]. PMID 12697341.
- trans-2,cis-5-dodecadienoyl-CoA + H2O => (R)-3-hydroxy-cis-dodec-5-enoyl-CoA in the peroxisome. 2-enoyl-CoA hydratase (3-hydroxy-cis-dodec-5-enoyl-CoA), encoded by FOX2 [YKR009C]. PMID 12697341.
- (R)-3-hydroxy-cis-dodec-5-enoyl-CoA + NAD => NADH + H+ + 3-oxo-cis-dodec-5-enoyl-CoA in the peroxisome. 3-hydroxyacyl-CoA dehydrogenase (3-oxo-cis-dodec-5-enoyl-CoA), encoded by FOX2 [YKR009C]. PMID 12697341.
- 3-oxo-cis-dodec-5-enoyl-CoA + coenzyme A => acetyl-CoA + cis-dec-3-enoyl-CoA in the peroxisome. acetyl-CoA C-acyltransferase (cis-dec-3-enoyl-CoA), encoded by POT1 [YIL160C]. PMID 12697341.
- cis-dec-3-enoyl-CoA => trans-dec-2-enoyl-CoA in the peroxisome. delta3,delta2-enoyl-CoA isomerase (cis-dec-3-enoyl-CoA), encoded by ECI1 [YLR284C]. PMID 12697341.
- trans-2,cis-5-dodecadienoyl-CoA => trans-3,cis-5-dodecadienoyl-CoA in the peroxisome. delta3,delta2-enoyl-CoA isomerase (trans-2,cis-5-dodecadienoyl-CoA), encoded by ECI1 [YLR284C]. PMID 12697341.
- trans-3,cis-5-dodecadienoyl-CoA => trans-2,trans-4-dodecadienoyl-CoA in the peroxisome. delta(3,5)-delta(2,4)-dienoyl-CoA isomerase (trans-3,cis-5-dodecadienoyl-CoA), encoded by DCI1 [YOR180C]. PMID 12697341.
- trans-2,trans-4-dodecadienoyl-CoA + NADPH + H+ => trans-dodec-3-enoyl-CoA + NADP(+) in the peroxisome. 2,4-dienoyl-CoA reductase (trans-2,trans-4-dodecadienoyl-CoA), encoded by SPS19 [YNL202W]. PMID 12697341.
- trans-dodec-3-enoyl-CoA => trans-dodec-2-enoyl-CoA in the peroxisome. delta3,delta2-enoyl-CoA isomerase (trans-dodec-3-enoyl-CoA), encoded by ECI1 [YLR284C]. PMID 12697341.
- ATP + coenzyme A + oleate <=> AMP + diphosphate + oleoyl-CoA in the peroxisome. fatty-acid--CoA ligase (octadecenoate), peroxisome, encoded by FAA2 [YER015W]. PMID 22345606.
- oleoyl-CoA + H2O => coenzyme A + H+ + oleate in the peroxisome. peroxisomal acyl-CoA thioesterase (18:1), encoded by TES1 [YJR019C]. PMID 16490786.
- oleoyl-CoA + oxygen => hydrogen peroxide + trans-2,cis-9-octadecadienoyl-CoA in the peroxisome. acyl-CoA oxidase (oleoyl-CoA), encoded by POX1 [YGL205W]. PMID 12697341.
- trans-2,cis-9-octadecadienoyl-CoA + H2O => (R)-3-hydroxy-cis-octadec-9-enoyl-CoA in the peroxisome. 2-enoyl-CoA hydratase (3-hydroxy-cis-octadec-9-enoyl-CoA), encoded by FOX2 [YKR009C]. PMID 12697341.
- (R)-3-hydroxy-cis-octadec-9-enoyl-CoA + NAD => NADH + H+ + 3-oxo-cis-octadec-9-enoyl-CoA in the peroxisome. 3-hydroxyacyl-CoA dehydrogenase (3-oxo-cis-octadec-9-enoyl-CoA), encoded by FOX2 [YKR009C]. PMID 12697341.
- 3-oxo-cis-octadec-9-enoyl-CoA + coenzyme A => acetyl-CoA + cis-hexadec-7-enoyl-CoA in the peroxisome. acetyl-CoA C-acyltransferase (cis-hexadec-7-enoyl-CoA), encoded by POT1 [YIL160C]. PMID 12697341.
- cis-hexadec-7-enoyl-CoA + oxygen => hydrogen peroxide + trans-2,cis-7-hexadecadienoyl-CoA in the peroxisome. acyl-CoA oxidase (cis-hexadec-7-enoyl-CoA), encoded by POX1 [YGL205W]. PMID 12697341.
- trans-2,cis-7-hexadecadienoyl-CoA + H2O => (R)-3-hydroxy-cis-hexadec-7-enoyl-CoA in the peroxisome. 2-enoyl-CoA hydratase (3-hydroxy-cis-hexadec-7-enoyl-CoA), encoded by FOX2 [YKR009C]. PMID 12697341.
- (R)-3-hydroxy-cis-hexadec-7-enoyl-CoA + NAD => NADH + H+ + 3-oxo-cis-hexadec-7-enoyl-CoA in the peroxisome. 3-hydroxyacyl-CoA dehydrogenase (3-oxo-cis-hexadec-7-enoyl-CoA), encoded by FOX2 [YKR009C]. PMID 12697341.
- 3-oxo-cis-hexadec-7-enoyl-CoA + coenzyme A => acetyl-CoA + cis-tetradec-5-enoyl-CoA in the peroxisome. acetyl-CoA C-acyltransferase (cis-tetradec-5-enoyl-CoA), encoded by POT1 [YIL160C]. PMID 12697341.
- cis-tetradec-5-enoyl-CoA + oxygen => hydrogen peroxide + trans-2,cis-5-tetradecadienoyl-CoA in the peroxisome. acyl-CoA oxidase (cis-tetradec-5-enoyl-CoA), encoded by POX1 [YGL205W]. PMID 12697341.
- trans-2,cis-5-tetradecadienoyl-CoA + H2O => (R)-3-hydroxy-cis-tetradec-5-enoyl-CoA in the peroxisome. 2-enoyl-CoA hydratase (3-hydroxy-cis-tetradec-5-enoyl-CoA), encoded by FOX2 [YKR009C]. PMID 12697341.
- (R)-3-hydroxy-cis-tetradec-5-enoyl-CoA + NAD => NADH + H+ + 3-oxo-cis-tetradec-5-enoyl-CoA in the peroxisome. 3-hydroxyacyl-CoA dehydrogenase (3-oxo-cis-tetradec-5-enoyl-CoA), encoded by FOX2 [YKR009C]. PMID 12697341.
- 3-oxo-cis-tetradec-5-enoyl-CoA + coenzyme A => acetyl-CoA + cis-dodec-3-enoyl-CoA in the peroxisome. acetyl-CoA C-acyltransferase (cis-dodec-3-enoyl-CoA), encoded by POT1 [YIL160C]. PMID 12697341.
- cis-dodec-3-enoyl-CoA => trans-dodec-2-enoyl-CoA in the peroxisome. delta3,delta2-enoyl-CoA isomerase (cis-dodec-3-enoyl-CoA), encoded by ECI1 [YLR284C]. PMID 12697341.
- trans-2,cis-5-tetradecadienoyl-CoA => trans-3,cis-5-tetradecadienoyl-CoA in the peroxisome. delta3,delta2-enoyl-CoA isomerase (trans-2,cis-5-tetradecadienoyl-CoA), encoded by ECI1 [YLR284C]. PMID 12697341.
- trans-3,cis-5-tetradecadienoyl-CoA => trans-2,trans-4-tetradecadienoyl-CoA in the peroxisome. delta(3,5)-delta(2,4)-dienoyl-CoA isomerase (trans-3,cis-5-tetradecadienoyl-CoA), encoded by DCI1 [YOR180C]. PMID 12697341.
- trans-2,trans-4-tetradecadienoyl-CoA + NADPH + H+ => trans-tetradec-3-enoyl-CoA + NADP(+) in the peroxisome. 2,4-dienoyl-CoA reductase (trans-2,trans-4-tetradecadienoyl-CoA), encoded by SPS19 [YNL202W]. PMID 12697341.
- trans-tetradec-3-enoyl-CoA => trans-tetradec-2-enoyl-CoA in the peroxisome. delta3,delta2-enoyl-CoA isomerase (trans-tetradec-3-enoyl-CoA), encoded by ECI1 [YLR284C]. PMID 12697341.
- phosphatidate (1-16:0, 2-16:1) + H2O => phosphate + diglyceride (1-16:0, 2-16:1) in the vacuolar membrane. PA phosphatase (1-16:0, 2-16:1), vacuolar membrane, encoded by DPP1 [YDR284C]. PMID 22345606.
- phosphatidate (1-16:0, 2-18:1) + H2O => phosphate + diglyceride (1-16:0, 2-18:1) in the vacuolar membrane. PA phosphatase (1-16:0, 2-18:1), vacuolar membrane, encoded by DPP1 [YDR284C]. PMID 22345606.
- phosphatidate (1-16:1, 2-16:1) + H2O => phosphate + diglyceride (1-16:1, 2-16:1) in the vacuolar membrane. PA phosphatase (1-16:1, 2-16:1), vacuolar membrane, encoded by DPP1 [YDR284C]. PMID 22345606.
- phosphatidate (1-16:1, 2-18:1) + H2O => phosphate + diglyceride (1-16:1, 2-18:1) in the vacuolar membrane. PA phosphatase (1-16:1, 2-18:1), vacuolar membrane, encoded by DPP1 [YDR284C]. PMID 22345606.
- phosphatidate (1-18:0, 2-16:1) + H2O => phosphate + diglyceride (1-18:0, 2-16:1) in the vacuolar membrane. PA phosphatase (1-18:0, 2-16:1), vacuolar membrane, encoded by DPP1 [YDR284C]. PMID 22345606.
- phosphatidate (1-18:0, 2-18:1) + H2O => phosphate + diglyceride (1-18:0, 2-18:1) in the vacuolar membrane. PA phosphatase (1-18:0, 2-18:1), vacuolar membrane, encoded by DPP1 [YDR284C]. PMID 22345606.
- phosphatidate (1-18:1, 2-16:1) + H2O => phosphate + diglyceride (1-18:1, 2-16:1) in the vacuolar membrane. PA phosphatase (1-18:1, 2-16:1), vacuolar membrane, encoded by DPP1 [YDR284C]. PMID 22345606.
- phosphatidate (1-18:1, 2-18:1) + H2O => phosphate + diglyceride (1-18:1, 2-18:1) in the vacuolar membrane. PA phosphatase (1-18:1, 2-18:1), vacuolar membrane, encoded by DPP1 [YDR284C]. PMID 22345606.
- phosphatidate (1-16:0, 2-16:1) + H2O => phosphate + diglyceride (1-16:0, 2-16:1) in the Golgi membrane. PA phosphatase (1-16:0, 2-16:1), Golgi membrane, encoded by LPP1 [YDR503C]. PMID 22345606.
- phosphatidate (1-16:0, 2-18:1) + H2O => phosphate + diglyceride (1-16:0, 2-18:1) in the Golgi membrane. PA phosphatase (1-16:0, 2-18:1), Golgi membrane, encoded by LPP1 [YDR503C]. PMID 22345606.
- phosphatidate (1-16:1, 2-16:1) + H2O => phosphate + diglyceride (1-16:1, 2-16:1) in the Golgi membrane. PA phosphatase (1-16:1, 2-16:1), Golgi membrane, encoded by LPP1 [YDR503C]. PMID 22345606.
- phosphatidate (1-16:1, 2-18:1) + H2O => phosphate + diglyceride (1-16:1, 2-18:1) in the Golgi membrane. PA phosphatase (1-16:1, 2-18:1), Golgi membrane, encoded by LPP1 [YDR503C]. PMID 22345606.
- phosphatidate (1-18:0, 2-16:1) + H2O => phosphate + diglyceride (1-18:0, 2-16:1) in the Golgi membrane. PA phosphatase (1-18:0, 2-16:1), Golgi membrane, encoded by LPP1 [YDR503C]. PMID 22345606.
- phosphatidate (1-18:0, 2-18:1) + H2O => phosphate + diglyceride (1-18:0, 2-18:1) in the Golgi membrane. PA phosphatase (1-18:0, 2-18:1), Golgi membrane, encoded by LPP1 [YDR503C]. PMID 22345606.
- phosphatidate (1-18:1, 2-16:1) + H2O => phosphate + diglyceride (1-18:1, 2-16:1) in the Golgi membrane. PA phosphatase (1-18:1, 2-16:1), Golgi membrane, encoded by LPP1 [YDR503C]. PMID 22345606.
- phosphatidate (1-18:1, 2-18:1) + H2O => phosphate + diglyceride (1-18:1, 2-18:1) in the Golgi membrane. PA phosphatase (1-18:1, 2-18:1), Golgi membrane, encoded by LPP1 [YDR503C]. PMID 22345606.
- 1,2-diacylglycerol 3-diphosphate (1-16:0, 2-16:1) + H2O => phosphatidate (1-16:0, 2-16:1) + phosphate + H+ in the vacuolar membrane. DGPP phosphatase (1-16:0, 2-16:1), vacuolar membrane, encoded by DPP1 [YDR284C]. PMID 22345606.
- phosphatidate (1-16:0, 2-16:1) + ATP <=> 1,2-diacylglycerol 3-diphosphate (1-16:0, 2-16:1) + ADP in the vacuolar membrane. PA kinase (1-16:0, 2-16:1), vacuolar membrane, no gene assigned.
- 1,2-diacylglycerol 3-diphosphate (1-16:1, 2-16:1) + H2O => phosphatidate (1-16:1, 2-16:1) + phosphate + H+ in the vacuolar membrane. DGPP phosphatase (1-16:1, 2-16:1), vacuolar membrane, encoded by DPP1 [YDR284C]. PMID 22345606.
- phosphatidate (1-16:1, 2-16:1) + ATP <=> 1,2-diacylglycerol 3-diphosphate (1-16:1, 2-16:1) + ADP in the vacuolar membrane. PA kinase (1-16:1, 2-16:1), vacuolar membrane, no gene assigned.
- 1,2-diacylglycerol 3-diphosphate (1-18:0, 2-16:1) + H2O => phosphatidate (1-18:0, 2-16:1) + phosphate + H+ in the vacuolar membrane. DGPP phosphatase (1-18:0, 2-16:1), vacuolar membrane, encoded by DPP1 [YDR284C]. PMID 22345606.
- phosphatidate (1-18:0, 2-16:1) + ATP <=> 1,2-diacylglycerol 3-diphosphate (1-18:0, 2-16:1) + ADP in the vacuolar membrane. PA kinase (1-18:0, 2-16:1), vacuolar membrane, no gene assigned.
- 1,2-diacylglycerol 3-diphosphate (1-18:1, 2-16:1) + H2O => phosphatidate (1-18:1, 2-16:1) + phosphate + H+ in the vacuolar membrane. DGPP phosphatase (1-18:1, 2-16:1), vacuolar membrane, encoded by DPP1 [YDR284C]. PMID 22345606.
- phosphatidate (1-18:1, 2-16:1) + ATP <=> 1,2-diacylglycerol 3-diphosphate (1-18:1, 2-16:1) + ADP in the vacuolar membrane. PA kinase (1-18:1, 2-16:1), vacuolar membrane, no gene assigned.
- 1,2-diacylglycerol 3-diphosphate (1-16:0, 2-18:1) + H2O => phosphatidate (1-16:0, 2-18:1) + phosphate + H+ in the vacuolar membrane. DGPP phosphatase (1-16:0, 2-18:1), vacuolar membrane, encoded by DPP1 [YDR284C]. PMID 22345606.
- phosphatidate (1-16:0, 2-18:1) + ATP <=> 1,2-diacylglycerol 3-diphosphate (1-16:0, 2-18:1) + ADP in the vacuolar membrane. PA kinase (1-16:0, 2-18:1), vacuolar membrane, no gene assigned.
- 1,2-diacylglycerol 3-diphosphate (1-16:1, 2-18:1) + H2O => phosphatidate (1-16:1, 2-18:1) + phosphate + H+ in the vacuolar membrane. DGPP phosphatase (1-16:1, 2-18:1), vacuolar membrane, encoded by DPP1 [YDR284C]. PMID 22345606.
- phosphatidate (1-16:1, 2-18:1) + ATP <=> 1,2-diacylglycerol 3-diphosphate (1-16:1, 2-18:1) + ADP in the vacuolar membrane. PA kinase (1-16:1, 2-18:1), vacuolar membrane, no gene assigned.
- 1,2-diacylglycerol 3-diphosphate (1-18:0, 2-18:1) + H2O => phosphatidate (1-18:0, 2-18:1) + phosphate + H+ in the vacuolar membrane. DGPP phosphatase (1-18:0, 2-18:1), vacuolar membrane, encoded by DPP1 [YDR284C]. PMID 22345606.
- phosphatidate (1-18:0, 2-18:1) + ATP <=> 1,2-diacylglycerol 3-diphosphate (1-18:0, 2-18:1) + ADP in the vacuolar membrane. PA kinase (1-18:0, 2-18:1), vacuolar membrane, no gene assigned.
- 1,2-diacylglycerol 3-diphosphate (1-18:1, 2-18:1) + H2O => phosphatidate (1-18:1, 2-18:1) + phosphate + H+ in the vacuolar membrane. DGPP phosphatase (1-18:1, 2-18:1), vacuolar membrane, encoded by DPP1 [YDR284C]. PMID 22345606.
- phosphatidate (1-18:1, 2-18:1) + ATP <=> 1,2-diacylglycerol 3-diphosphate (1-18:1, 2-18:1) + ADP in the vacuolar membrane. PA kinase (1-18:1, 2-18:1), vacuolar membrane, no gene assigned.
- 1,2-diacylglycerol 3-diphosphate (1-16:0, 2-16:1) + H2O => phosphatidate (1-16:0, 2-16:1) + phosphate + H+ in the Golgi membrane. DGPP phosphatase (1-16:0, 2-16:1), Golgi membrane, encoded by LPP1 [YDR503C]. PMID 22345606.
- phosphatidate (1-16:0, 2-16:1) + ATP <=> 1,2-diacylglycerol 3-diphosphate (1-16:0, 2-16:1) + ADP in the Golgi membrane. PA kinase (1-16:0, 2-16:1), Golgi membrane, no gene assigned.
- 1,2-diacylglycerol 3-diphosphate (1-16:1, 2-16:1) + H2O => phosphatidate (1-16:1, 2-16:1) + phosphate + H+ in the Golgi membrane. DGPP phosphatase (1-16:1, 2-16:1), Golgi membrane, encoded by LPP1 [YDR503C]. PMID 22345606.
- phosphatidate (1-16:1, 2-16:1) + ATP <=> 1,2-diacylglycerol 3-diphosphate (1-16:1, 2-16:1) + ADP in the Golgi membrane. PA kinase (1-16:1, 2-16:1), Golgi membrane, no gene assigned.
- 1,2-diacylglycerol 3-diphosphate (1-18:0, 2-16:1) + H2O => phosphatidate (1-18:0, 2-16:1) + phosphate + H+ in the Golgi membrane. DGPP phosphatase (1-18:0, 2-16:1), Golgi membrane, encoded by LPP1 [YDR503C]. PMID 22345606.
- phosphatidate (1-18:0, 2-16:1) + ATP <=> 1,2-diacylglycerol 3-diphosphate (1-18:0, 2-16:1) + ADP in the Golgi membrane. PA kinase (1-18:0, 2-16:1), Golgi membrane, no gene assigned.
- 1,2-diacylglycerol 3-diphosphate (1-18:1, 2-16:1) + H2O => phosphatidate (1-18:1, 2-16:1) + phosphate + H+ in the Golgi membrane. DGPP phosphatase (1-18:1, 2-16:1), Golgi membrane, encoded by LPP1 [YDR503C]. PMID 22345606.
- phosphatidate (1-18:1, 2-16:1) + ATP <=> 1,2-diacylglycerol 3-diphosphate (1-18:1, 2-16:1) + ADP in the Golgi membrane. PA kinase (1-18:1, 2-16:1), Golgi membrane, no gene assigned.
- 1,2-diacylglycerol 3-diphosphate (1-16:0, 2-18:1) + H2O => phosphatidate (1-16:0, 2-18:1) + phosphate + H+ in the Golgi membrane. DGPP phosphatase (1-16:0, 2-18:1), Golgi membrane, encoded by LPP1 [YDR503C]. PMID 22345606.
- phosphatidate (1-16:0, 2-18:1) + ATP <=> 1,2-diacylglycerol 3-diphosphate (1-16:0, 2-18:1) + ADP in the Golgi membrane. PA kinase (1-16:0, 2-18:1), Golgi membrane, no gene assigned.
- 1,2-diacylglycerol 3-diphosphate (1-16:1, 2-18:1) + H2O => phosphatidate (1-16:1, 2-18:1) + phosphate + H+ in the Golgi membrane. DGPP phosphatase (1-16:1, 2-18:1), Golgi membrane, encoded by LPP1 [YDR503C]. PMID 22345606.
- phosphatidate (1-16:1, 2-18:1) + ATP <=> 1,2-diacylglycerol 3-diphosphate (1-16:1, 2-18:1) + ADP in the Golgi membrane. PA kinase (1-16:1, 2-18:1), Golgi membrane, no gene assigned.
- 1,2-diacylglycerol 3-diphosphate (1-18:0, 2-18:1) + H2O => phosphatidate (1-18:0, 2-18:1) + phosphate + H+ in the Golgi membrane. DGPP phosphatase (1-18:0, 2-18:1), Golgi membrane, encoded by LPP1 [YDR503C]. PMID 22345606.
- phosphatidate (1-18:0, 2-18:1) + ATP <=> 1,2-diacylglycerol 3-diphosphate (1-18:0, 2-18:1) + ADP in the Golgi membrane. PA kinase (1-18:0, 2-18:1), Golgi membrane, no gene assigned.
- 1,2-diacylglycerol 3-diphosphate (1-18:1, 2-18:1) + H2O => phosphatidate (1-18:1, 2-18:1) + phosphate + H+ in the Golgi membrane. DGPP phosphatase (1-18:1, 2-18:1), Golgi membrane, encoded by LPP1 [YDR503C]. PMID 22345606.
- phosphatidate (1-18:1, 2-18:1) + ATP <=> 1,2-diacylglycerol 3-diphosphate (1-18:1, 2-18:1) + ADP in the Golgi membrane. PA kinase (1-18:1, 2-18:1), Golgi membrane, no gene assigned.
- dTMP + H2O => phosphate + thymidine in the cytoplasm. 5'-nucleotidase (dTMP), no gene assigned.
- ATP + thymidine => ADP + dTMP + H+ in the cytoplasm. thymidine kinase (ATP:thymidine), no gene assigned.